AGORA 1.03 Bradyrhizobium elkanii USDA 76: Glycine, serine, alanine, and threonine metabolism
Organism: Bradyrhizobium elkanii USDA 76
21 reactions and 61 genes.

- ammonioacetone + H2O + O2 => Hydrogen peroxide + methylglyoxal + Ammonium in the cytosol. Aminoacetone:Oxygen Oxidoreductase (Deaminating) (Flavin-Containing) (EC 1.4.3.21, 1.4.3.4, 1.4.3.6), encoded by g.32186.CDS.4630.
- L-aspartate(1-) + ATP => 4-Phospho-L-aspartate + ADP in the cytosol. aspartate kinase, irreversible, encoded by 398525.3.peg.1156 or 398525.3.peg.6558.
- L-Aspartate 4-semialdehyde + NADP+ + phosphate <=> 4-Phospho-L-aspartate + H+ + NADPH in the cytosol. aspartate-semialdehyde dehydrogenase (EC 1.2.1.11), encoded by 398525.3.peg.1704 or 398525.3.peg.5439.
- Choline + NAD+ => betaine aldehyde + H+ + NADH in the cytosol. choline dehydrogenase (EC 1.1.1, 1.1.1.1), encoded by (g.32186.CDS.4418 or g.32186.CDS.8133 or g.32186.CDS.8528 or g.32186.CDS.7324) or (g.32186.CDS.7463 or g.32186.CDS.3414 or g.32186.CDS.2074 or g.32186.CDS.7210 or g.32186.CDS.6025 or g.32186.CDS.6962 or g.32186.CDS.8015 or g.32186.CDS.4604 or g.32186.CDS.7426 or g.32186.CDS.8019 or g.32186.CDS.359 or g.32186.CDS.127 or g.32186.CDS.5833).
- H+ + 3-hydroxypyruvate + NADH <=> D-glycerate + NAD+ in the cytosol. glycerate dehydrogenase, encoded by g.32186.CDS.1889 or g.32186.CDS.1889 or g.32186.CDS.1889.
- H+ + 3-hydroxypyruvate + NADPH <=> D-glycerate + NADP+ in the cytosol. Glycerate dehydrogenase (NADP), encoded by g.32186.CDS.1889 or g.32186.CDS.1889.
- L-homoserine + NAD+ <=> L-Aspartate 4-semialdehyde + H+ + NADH in the cytosol. homoserine dehydrogenase (NADH), encoded by 398525.3.peg.5309.
- L-homoserine + NADP+ <=> L-Aspartate 4-semialdehyde + H+ + NADPH in the cytosol. homoserine dehydrogenase (NADPH) (EC 1.1.1.3), encoded by 398525.3.peg.5309.
- ATP + L-homoserine => ADP + H+ + O-phosphonato-L-homoserine(2-) in the cytosol. homoserine kinase (EC 2.7.1.39), encoded by 398525.3.peg.2486.
- H2O + O-phosphonato-L-homoserine(2-) => phosphate + L-threonine in the cytosol. Threonine Synthase (EC 4.2.3.1), encoded by 398525.3.peg.1813 or 398525.3.peg.5766 or 398525.3.peg.709.
- NAD+ + L-threonine => L-2-amino-3-oxobutanoic acid + H+ + NADH in the cytosol. L-threonine dehydrogenase (EC 1.1.1.103), encoded by 398525.3.peg.7817.
- Acetyl-CoA + Glycine <=> L-2-amino-3-oxobutanoic acid + CoA in the cytosol. glycine C-acetyltransferase (EC 2.3.1.29, 2.3.1.37), no gene assigned.
- L-threonine => 2-Oxobutanoate + Ammonium in the cytosol. L-Threonine Deaminase (EC 4.3.1.19), encoded by 398525.3.peg.1285 or 398525.3.peg.6967 or 398525.3.peg.7459 or 398525.3.peg.7845.
- 3-Phospho-D-glycerate + NAD+ <=> 3-phosphonatooxypyruvate(3-) + H+ + NADH in the cytosol. 3-Phospho-D-glycerateNAD+ 2-oxidoreductase, encoded by 398525.3.peg.2571 or 398525.3.peg.3613 or 398525.3.peg.4050 or 398525.3.peg.4388 or 398525.3.peg.5533 or 398525.3.peg.6323 or 398525.3.peg.7494 or 398525.3.peg.7833 or 398525.3.peg.8155 or 398525.3.peg.8273 or 398525.3.peg.8335 or 398525.3.peg.8744 or 398525.3.peg.8762 or 398525.3.peg.980.
- 3-phosphonatooxypyruvate(3-) + L-glutamate(1-) => 2-Oxoglutarate + O-Phospho-L-serine in the cytosol. Phosphoserine Transaminase (EC 2.6.1.52), encoded by 398525.3.peg.1837 or 398525.3.peg.7078 or 398525.3.peg.7080 or 398525.3.peg.8763.
- H2O + O-Phospho-L-serine => phosphate + L-serine in the cytosol. Phosphoserine Phosphatase (L-Serine) (EC 3.1.3.3), encoded by 398525.3.peg.7463.
- L-serine + 5,6,7,8-Tetrahydrofolate <=> Glycine + H2O + 5,10-Methylenetetrahydrofolate in the cytosol. Glycine Hydroxymethyltransferase, Reversible (EC 2.1.2.1), encoded by 398525.3.peg.3165 or 398525.3.peg.5808 or 398525.3.peg.5986 or 398525.3.peg.8916.
- Glycine + H+ + Succinyl-CoA => 5-Amino-4-oxopentanoate + CO2 + CoA in the cytosol. 5-aminolevulinate synthase, encoded by g.32186.CDS.538.
- Glycine + H+ + Lipoylprotein => S-Aminomethyldihydrolipoylprotein + CO2 in the cytosol. glycine-cleavage complex (EC 1.4.4.2), encoded by g.32186.CDS.6178.
- S-Aminomethyldihydrolipoylprotein + 5,6,7,8-Tetrahydrofolate => Dihydrolipolprotein + 5,10-Methylenetetrahydrofolate + Ammonium in the cytosol. glycine cleavage complex (EC 2.1.2.10), encoded by (g.32186.CDS.6026 and g.32186.CDS.5984) or g.32186.CDS.5240.
- Dihydrolipolprotein + NAD+ => H+ + Lipoylprotein + NADH in the cytosol. glycine-cleavage complex (EC 1.8.1.4), encoded by (g.32186.CDS.6178 and g.32186.CDS.6026) or unknown genes and g.32186.CDS.6026).